One subsystem of filtered-Reactions.tbl (DriesClose/Validation-PaRMMoSaHN), a genome-scale metabolic model of an organism or community that the file does not name: 3 reactions and 1 gene.

- ATP + Pyridoxal → H+ + ADP + Pyridoxal phosphate in the cytosol. ATP:pyridoxal 5'-phosphotransferase (EC 2.7.1.35), encoded by MAHDIM_02825.
- ATP + Pyridoxol → H+ + ADP + Pyridoxine phosphate in the cytosol. ATP:pyridoxine 5'-phosphotransferase (EC 2.7.1.35), encoded by MAHDIM_02825.
- ATP + PM → H+ + ADP + Pyridoxamine phosphate in the cytosol. ATP:pyridoxal 5'-phosphotransferase (EC 2.7.1.35), encoded by MAHDIM_02825.

Subsystem: pyridoxal 5'-phosphate salvage I